One subsystem of EMBL GEMs Kocuria palustris MU14 1, a genome-scale metabolic model of Kocuria palustris MU14 1: 3 reactions and 4 genes.
The model file names no subsystems; reactions are grouped by the subsystem or pathway that their identifiers have in BiGG, VMH, KEGG or MetaCyc, so a group may be only a fragment of its pathway.

1. Inorganic diphosphatase, EC 3.6.1.1
   H2O + Diphosphate -> H+ + 2 Phosphate  (cytosol)
   Genes: WP_006215496.1 or WP_053446818.1 or WP_053446956.1

2. Inorganic triphosphatase, EC 3.6.1.25
   H2O + Inorganic triphosphate -> H+ + Phosphate + Diphosphate  (cytosol)
   Genes: WP_006215496.1

3. Phosphoenolpyruvate carboxykinase, EC 4.1.1.49
   ATP + Oxaloacetate -> ADP + CO2 + Phosphoenolpyruvate  (cytosol)
   Genes: WP_053447939.1

Genes: WP_006215496.1, WP_053446818.1, WP_053446956.1, WP_053447939.1

Subsystem: Anaplerotic Reactions